904144.3 (emmamglass/bacterialvaginosis_interactions): Taurine and hypotaurine metabolism
Organism: Gardnerella greenwoodii 101
3 reactions and 2 genes.
The model file names no subsystems; reactions are grouped by the subsystem or pathway that their identifiers have in BiGG, VMH, KEGG or MetaCyc, so a group may be only a fragment of its pathway.
Identifiers like gva:HMPREF0424_0623 are KEGG genes, often of other species, which seem to stand in for this genome's matching genes.

1. Acetate Kinase (Ec:2.7.2.1), EC 2.7.2.15
   Acetate + ATP ⇌ Acetylphosphate + ADP  (cytosol)
   Genes: gva:HMPREF0424_0623

2. Acetyl-Coa:Phosphate Acetyltransferase, EC 2.3.1.8
   Phosphate + Acetyl-CoA ⇌ CoA + Acetylphosphate  (cytosol)
   Genes: gva:HMPREF0424_0624

3. Cysteamine:oxygen oxidoreductase, EC 1.13.11.19
   Cysteamine + O2 ⇌ H+ + Hypotaurine  (cytosol)